Fatty acid activation in an organism or community that the file does not name
Subsystem of C3R17 (sirno/niche_expansion_data), a genome-scale metabolic model of an organism or community that the file does not name. It holds 3 reactions and 3 genes.
The model file names no subsystems; reactions are grouped by the subsystem or pathway that their identifiers have in BiGG, VMH, KEGG or MetaCyc, so a group may be only a fragment of its pathway.

1. Fatty acid  CoA ligase  hexadecanoate (FACOAL160), EC 6.2.1.3
   ATP + Coenzyme A + Hexadecanoate (n-C16:0) -> AMP + Palmitoyl-CoA (n-C16:0CoA) + Diphosphate  (cytosol)
   Genes: SEED_fig_6666666_289152_peg_2055 or SEED_fig_6666666_289152_peg_2880 or SEED_fig_6666666_289152_peg_3006

2. Fatty acid  CoA ligase  hexadecenoate (FACOAL161)
   ATP + Coenzyme A + Hexadecenoate (n-C16:1) -> AMP + Hexadecenoyl-CoA (n-C16:1CoA) + Diphosphate  (cytosol)
   Genes: SEED_fig_6666666_289152_peg_2880 or SEED_fig_6666666_289152_peg_3006

3. Fatty acid  CoA ligase  octadecenoate (FACOAL181)
   ATP + Coenzyme A + Octadecenoate (n-C18:1) -> AMP + Octadecenoyl-CoA (n-C18:1CoA) + Diphosphate  (cytosol)
   Genes: SEED_fig_6666666_289152_peg_2880 or SEED_fig_6666666_289152_peg_3006

Genes: SEED_fig_6666666_289152_peg_2055, SEED_fig_6666666_289152_peg_2880, SEED_fig_6666666_289152_peg_3006